Cell wall biosynthesis in Streptococcus agalactiae CCUG 45061
Subsystem of AGORA2 Streptococcus agalactiae CCUG 45061, a genome-scale metabolic model of Streptococcus agalactiae CCUG 45061, version 2.01. It holds 60 reactions and 33 genes.

1. R07384
   CMP + 2 H+ + Plasmenylethanolamine <-> 1-Alkenyl-2-acylglycerol + CDP-ethanolamine(1-)  (cytosol)
   Genes: mraY [WP_000480020.1] or SAG0075_RS117280

2. CDP-glycerol polyglycerophosphate glycerophosphotransferase
   N-Acetyl-beta-D-mannosaminyl-1,4-N-acetyl-D- glucosaminyldiphosphoundecaprenol + 45 CDPglycerol <-> 45 CMP + 45 H+ + Prenol-45n teichoic acid  (cytosol)

3. D-alanine-polyphosphoribitol ligase
   45 D-alanine + 45 ATP + Prenol-45n teichoic acid -> 45 AMP + 45 H2O + 45 Diphosphate + Prenol-45n teichoic acid-alanine substituted  (cytosol)
   Genes: SAG0075_RS120275 and (SAG0075_RS120280 or dltC [WP_000351975.1]) and SAG0075_RS120290 and SAG0075_RS120285

4. Teichoic acid D-alanine substituted export
   Peptidoglycan polymer (n-1 subunits) + Prenol-45n teichoic acid-alanine substituted <-> glycerol teichoic acid (n=45), linked, D-ala substituted + Undecaprenyl phosphate  (cytosol)

5. UDP-N-acetylglucosamine:undecaprenylphosphate N-acetylglucosamine -1-phosphate transferase, EC 2.7.8.33
   UDP-N-acetyl-alpha-D-glucosamine(2-) + Undecaprenyl phosphate -> UMP + Undecaprenyl diphospho N-acetyl-glucosamine  (cytosol)
   Genes: SAG0075_RS111940

6. Minor teichoic acid synthesis (n=30)
   H2O + 30 UDP-N-acetyl-D-galactosamine(2-) + 30 UDPglucose <-> minor teichoic acid (acetylgalactosamine glucose phosphate, n=30) + 30 UDP + 30 UMP  (cytosol)

7. phospho-N-acetylmuramoyl-pentapeptide-transferase (gamma-glutamate), EC 2.7.8.13
   UDP-N-acetylmuramoyl-L-alanyl-gamma-D-glutamyl-L-lysyl-D-alanyl-D-alanine + Undecaprenyl phosphate -> Undecaprenyl-diphospho-N-acetylmuramoyl-L-alanyl-gamma-D-glutamyl-L-lysyl-D-alanyl-D-alanine + UMP  (cytosol)
   Genes: SAG0075_RS117280 or mraY [WP_000480020.1]

8. UDP-N-acetylglucosamine-N-acetylmuramyl-(pentapeptide)pyrophosphoryl-undecaprenol N-acetylglucosamine transferase, EC 2.4.1.227
   Undecaprenyl-diphospho-N-acetylmuramoyl-L-alanyl-gamma-D-glutamyl-L-lysyl-D-alanyl-D-alanine + UDP-N-acetyl-alpha-D-glucosamine(2-) -> H+ + Undecaprenyl-diphospho-N-acetylmuramoyl-(N-acetylglucosamine)-L-alanyl-gamma-D-glutamyl-L-lysyl-D-alanyl-D-alanine + UDP  (cytosol)
   Genes: SAG0075_RS112515 or QOR44_RS02635 [WP_000516700.1]

9. glutamine synthetase (uaaGgla), EC 6.3.1.2
   ATP + Ammonium + Undecaprenyl-diphospho-N-acetylmuramoyl-(N-acetylglucosamine)-L-alanyl-gamma-D-glutamyl-L-lysyl-D-alanyl-D-alanine -> ADP + H+ + phosphate + Undecaprenyl-diphospho-N-acetylmuramoyl-(N-acetylglucosamine)-L-alanyl-D-isoglutaminyl-L-lysyl-D-alanyl-D-alanine  (cytosol)
   Genes: SAG0075_RS120155

10. phospho-N-acetylmuramoyl-pentapeptide-transferase (meso-2,6-diaminopimelate), EC 2.7.8.13
   Undecaprenyl phosphate + UDP-N-acetylmuramoyl-L-alanyl-D-glutamyl-meso-2,6-diaminopimeloyl-D-alanyl-D-alanine -> Undecaprenyl-diphospho-N-acetylmuramoyl-L-alanyl-D-glutamyl-meso-2,6-diaminopimeloyl-D-alanyl-D-alanine + UMP  (cytosol)
   Genes: SAG0075_RS117280 or mraY [WP_000480020.1]

11. UDP-N-acetylglucosamine-N-acetylmuramyl-(pentapeptide)pyrophosphoryl-undecaprenol N-acetylglucosamine transferase, EC 2.4.1.227
   UDP-N-acetyl-alpha-D-glucosamine(2-) + Undecaprenyl-diphospho-N-acetylmuramoyl-L-alanyl-D-glutamyl-meso-2,6-diaminopimeloyl-D-alanyl-D-alanine -> H+ + Undecaprenyl-diphospho-N-acetylmuramoyl-(N-acetylglucosamine)-L-ala-D-glu-meso-2,6-diaminopimeloyl-D-ala-D-ala + UDP  (cytosol)
   Genes: QOR44_RS02635 [WP_000516700.1] or SAG0075_RS112515

12. glutamine synthetase (uaagmda), EC 6.3.1.2
   ATP + Ammonium + Undecaprenyl-diphospho-N-acetylmuramoyl-(N-acetylglucosamine)-L-ala-D-glu-meso-2,6-diaminopimeloyl-D-ala-D-ala -> ADP + H+ + phosphate + Undecaprenyl-diphospho-N-acetylmuramoyl-(N-acetylglucosamine)-L-alanyl-D-glutaminyl-meso-2,6-diaminopimeloyl-D-alanyl-D-alanine  (cytosol)
   Genes: SAG0075_RS120155

13. Peptidoglycan subunit synthesis
   Peptidoglycan polymer (n-1 subunits) + H+ + Undecaprenyl-diphospho-N-acetylmuramoyl-(N-acetylglucosamine)-L-ala-D-glu-meso-2,6-diaminopimeloyl-D-ala-D-ala -> Peptidoglycan polymer (n subunits) + CO2 + Undecaprenyl diphosphate  (cytosol)
   Genes: SAG0075_RS117230 or SAG0075_RS111620 or SAG0075_RS114975

14. undecaprenyl-diphosphatase, EC 3.6.1.27
   H2O + Undecaprenyl diphosphate -> H+ + phosphate + Undecaprenyl phosphate  (cytosol)
   Genes: WP_000905327.1 or SAG0075_RS111930

15. Teichoic acid glucose substituted export
   Peptidoglycan polymer (n-1 subunits) + Prenol-45n teichoic acid-glucose substituted <-> glycerol teichoic acid (n=45), linked, glucose substituted + Undecaprenyl phosphate  (cytosol)

16. Teichoic acid unsubstituted export
   Peptidoglycan polymer (n-1 subunits) + Prenol-45n teichoic acid <-> glycerol teichoic acid (n=45), linked, unsubstituted + Undecaprenyl phosphate  (cytosol)

17. Polyglycerol-phosphate alpha-glucosyltransferase
   Prenol-45n teichoic acid + 45 UDPglucose <-> 45 H+ + Prenol-45n teichoic acid-glucose substituted + 45 UDP  (cytosol)

18. Ethanolamine ammonia-lyase, EC 4.3.1.7
   Ethanolamine -> Acetaldehyde + Ammonium  (cytosol)
   Genes: WP_000572887.1 or SAG0075_RS116055

19. glucosamine-1-phosphate N-acetyltransferase, EC 2.3.1.157
   Acetyl-CoA + D-Glucosamine 1-phosphate -> N-Acetyl-D-glucosamine 1-phosphate + CoA + H+  (cytosol)
   Genes: 1105267.3.597_5_4.peg

20. glutamine synthetase (uaaAgld), EC 6.3.1.2
   ATP + Ammonium + Undecaprenyl-diphospho-N-acetylmuramoyl-(N-acetylglucosamine)-L-alanyl-D-glutamyl-L-lysyl-D-alanyl-D-alanine -> ADP + H+ + phosphate + Undecaprenyl-diphospho-N-acetylmuramoyl-(N-acetylglucosamine)-L-alanyl-D-glutaminyl-L-lysyl-D-alanyl-D-alanine  (cytosol)
   Genes: SAG0075_RS120155

21. Hexadecanoyl(palmitoyl)-glycerol-3-phosphate O-acyltransferase
   Glycerol 3-phosphate + fa6coa,Iso-C16:0 CoA Isohexadecanoyl-CoA <-> 1-hexadecanoyl-sn-glycerol 3-phosphate + CoA  (cytosol)
   Genes: WP_001021323.1 or (SAG0075_RS122005 and SAG0075_RS116180)

22. isoheptadecanoyl-UDP-glucosyltransferase (monoglucosyl)
   1,2-Diisoheptadecanoyl-sn-glycerol + UDPglucose <-> H+ + Monoglucosyl-1,2 diisoheptadecanoylglycerol + UDP  (cytosol)

23. isoheptadecanoyl-UDP-glucosyltransferase (diglucosyl)
   Monoglucosyl-1,2 diisoheptadecanoylglycerol + UDPglucose <-> Diglucosyl-1,2 diisoheptadecanoylglycerol + H+ + UDP  (cytosol)

24. isoheptadecanoyl-lipoteichoic acid synthesis (n=24), linked, unsubstituted, EC 2.7.8.12
   24 CDPglycerol + Diglucosyl-1,2 diisoheptadecanoylglycerol <-> 24 CMP + 24 H+ + Isoheptadecanoyllipoteichoic acid (n=24), linked, unsubstituted  (cytosol)

25. Isoheptadecanoyl-lipoteichoic acid synthesis n=24 linked glucose substituted
   Isoheptadecanoyllipoteichoic acid (n=24), linked, unsubstituted + 24 UDPglucose <-> 24 H+ + Isoheptadecanoyllipoteichoic acid (n=24), linked, glucose substituted + 24 UDP  (cytosol)

26. Isoheptadecanoyl-lipoteichoic acid synthesis n=24 unlinked D-alanine substituted
   24 D-alanine + 24 ATP + Isoheptadecanoyllipoteichoic acid (n=24), linked, unsubstituted -> 24 AMP + 24 H2O + Isoheptadecanoyllipoteichoic acid (n=24), linked, D-alanine substituted + 24 Diphosphate  (cytosol)
   Genes: SAG0075_RS120275

27. isoheptadecanoyl-lipoteichoic acid synthesis (n=24), linked, N-acetylglucosamine substituted, EC 2.7.8.-
   Isoheptadecanoyllipoteichoic acid (n=24), linked, unsubstituted + 24 UDP-N-acetyl-alpha-D-glucosamine(2-) <-> 24 H+ + Isoheptadecanoyllipoteichoic acid (n=24), linked, N-acetyl-D-glucosamine + 24 UDP  (cytosol)
   Genes: SAG0075_RS111940

28. phosphoglucosamine mutase, EC 5.4.2.10
   D-Glucosamine 1-phosphate <-> D-Glucosamine 6-phosphate  (cytosol)
   Genes: 1105267.3.1569_3.peg

29. Stearoyl-glycerol-3-phosphate O-acyltransferase
   Glycerol 3-phosphate + Stearoyl-CoA (n-C18:0CoA) -> 1-octadecanoyl-sn-glycerol 3-phosphate + CoA  (cytosol)
   Genes: WP_001021323.1 or (SAG0075_RS122005 and SAG0075_RS116180)

30. Stearoyl-UDP-glucosyltransferase monoglucosyl
   1,2-Diacyl-sn-glycerol (dioctadecanoyl, n-C18:0) + UDPglucose -> H+ + Monoglucosyl-1,2 distearoylglycerol + UDP  (cytosol)

31. Stearoyl-UDP-glucosyltransferase diglucosyl
   Monoglucosyl-1,2 distearoylglycerol + UDPglucose -> Diglucosyl-1,2 distearoylglycerol + H+ + UDP  (cytosol)

32. stearoyl-lipoteichoic acid synthesis (n=24), linked, unsubstituted, EC 2.7.8.12
   24 CDPglycerol + Diglucosyl-1,2 distearoylglycerol <-> 24 CMP + 24 H+ + Stearoyllipoteichoic acid (n=24), linked, unsubstituted  (cytosol)

33. Stearoyl-lipoteichoic acsd synthesis n=24 linked glucose substituted
   Stearoyllipoteichoic acid (n=24), linked, unsubstituted + 24 UDPglucose <-> 24 H+ + Stearoyllipoteichoic acid (n=24), linked, glucose substituted + 24 UDP  (cytosol)

34. Stearoyl-lipoteichoic acid synthesis n=24 unlinked D-alanine substituted
   24 D-alanine + 24 ATP + Stearoyllipoteichoic acid (n=24), linked, unsubstituted -> 24 AMP + 24 H2O + 24 Diphosphate + Stearoyllipoteichoic acid (n=24), linked, D-alanine substituted  (cytosol)
   Genes: SAG0075_RS120275

35. stearoyl-lipoteichoic acid synthesis (n=24), linked, N-acetylglucosamine substituted, EC 2.7.8.-
   Stearoyllipoteichoic acid (n=24), linked, unsubstituted + 24 UDP-N-acetyl-alpha-D-glucosamine(2-) <-> 24 H+ + Stearoyllipoteichoic acid (n=24), linked, N-acetyl-D-glucosamine + 24 UDP  (cytosol)
   Genes: SAG0075_RS111940

36. Tetradecanoyl-CoA(myristoyl)-glycerol-3-phosphate O-acyltransferase
   Glycerol 3-phosphate + Tetradecanoyl-CoA (n-C14:0CoA) <-> 1-tetradecanoyl-sn-glycerol 3-phosphate + CoA  (cytosol)
   Genes: WP_001021323.1 or (SAG0075_RS122005 and SAG0075_RS116180)

37. DTDP-4-Dehydrorhamnose 3, 5-Epimerase, EC 5.1.3.13
   dTDP-4-dehydro-6-deoxy-alpha-D-glucose(2-) -> dTDP-4-dehydro-6-deoxy-L-mannose(2-)  (cytosol)
   Genes: WP_000139165.1 or SAG0075_RS118835

38. anteisoheptadecanoyl-lipoteichoic acid synthesis (n=24), linked, unsubstituted, EC 2.7.8.12
   24 CDPglycerol + Diglucosyl-1,2 dianteisoheptadecanoylglycerol <-> Anteisoheptadecanoyllipoteichoic acid (n=24), linked, unsubstituted + 24 CMP + 24 H+  (cytosol)

39. Anteisoheptadecanoyl-lipoteichoic acid synthesis n=24 linked glucose substituted
   Anteisoheptadecanoyllipoteichoic acid (n=24), linked, unsubstituted + 24 UDPglucose <-> Anteisoheptadecanoyllipoteichoic acid (n=24), linked, glucose substituted + 24 H+ + 24 UDP  (cytosol)

40. Anteisoheptadecanoyl-lipoteichoic acid synthesis n=24 unlinked D-alanine substituted
   Anteisoheptadecanoyllipoteichoic acid (n=24), linked, unsubstituted + 24 D-alanine + 24 ATP -> Anteisoheptadecanoyllipoteichoic acid (n=24), linked, D-alanine substituted + 24 AMP + 24 H2O + 24 Diphosphate  (cytosol)
   Genes: SAG0075_RS120275

41. anteisoheptadecanoyl-lipoteichoic acid synthesis (n=24), linked, N-acetylglucosamine substituted, EC 2.7.8.-
   Anteisoheptadecanoyllipoteichoic acid (n=24), linked, unsubstituted + 24 UDP-N-acetyl-alpha-D-glucosamine(2-) <-> Anteisoheptadecanoyllipoteichoic acid (n=24), linked, N-acetyl-D-glucosamine + 24 H+ + 24 UDP  (cytosol)
   Genes: SAG0075_RS111940

42. Myristoyl-lipoteichoic acid synthesis n=24 unlinked D-alanine substituted
   24 D-alanine + 24 ATP + Myristoyllipoteichoic acid (n=24), linked, unsubstituted -> 24 AMP + 24 H2O + Myristoyllipoteichoic acid (n=24), linked, D-alanine substituted + 24 Diphosphate  (cytosol)
   Genes: SAG0075_RS120275

43. Palmitoyl-lipoteichoic acid synthesis n=24 unlinked D-alanine substituted
   24 D-alanine + 24 ATP + Palmitoyllipoteichoic acid (n=24), linked, unsubstituted -> 24 AMP + 24 H2O + Palmitoyllipoteichoic acid (n=24), linked, D-alanine substituted + 24 Diphosphate  (cytosol)
   Genes: SAG0075_RS120275

44. Anteisopentadecanoyl-lipoteichoic acid synthesis n=24 unlinked D-alanine substituted
   Anteisopentadecanoyllipoteichoic acid (n=24), linked, unsubstituted + 24 D-alanine + 24 ATP -> Anteisopentadecanoyllipoteichoic acid (n=24), linked, D-alanine substituted + 24 AMP + 24 H2O + 24 Diphosphate  (cytosol)
   Genes: SAG0075_RS120275

45. Isotetradecanoyl-lipoteichoic acid synthesis n=24 unlinked D-alanine substituted
   24 D-alanine + 24 ATP + Isotetradecanoyllipoteichoic acid (n=24), linked, unsubstituted -> 24 AMP + 24 H2O + Isotetradecanoyllipoteichoic acid (n=24), linked, D-alanine substituted + 24 Diphosphate  (cytosol)
   Genes: SAG0075_RS120275

46. Isopentadecanoyl-lipoteichoic acid synthesis n=24 unlinked D-alanine substituted
   24 D-alanine + 24 ATP + Isopentadecanoyllipoteichoic acid (n=24), linked, unsubstituted -> 24 AMP + 24 H2O + Isopentadecanoyllipoteichoic acid (n=24), linked, D-alanine substituted + 24 Diphosphate  (cytosol)
   Genes: SAG0075_RS120275

47. Isohexadecanoyl-lipoteichoic acid synthesis n=24 unlinked D-alanine substituted
   24 D-alanine + 24 ATP + Isohexadecanoyllipoteichoic acid (n=24), linked, unsubstituted -> 24 AMP + 24 H2O + Isohexadecanoyllipoteichoic acid (n=24), linked, D-alanine substituted + 24 Diphosphate  (cytosol)
   Genes: SAG0075_RS120275

48. myristoyl-lipoteichoic acid synthesis (n=24), linked, N-acetylglucosamine substituted, EC 2.7.8.-
   Myristoyllipoteichoic acid (n=24), linked, unsubstituted + 24 UDP-N-acetyl-alpha-D-glucosamine(2-) <-> 24 H+ + Myristoyllipoteichoic acid (n=24), linked, N-acetyl-D-glucosamine + 24 UDP  (cytosol)
   Genes: SAG0075_RS111940

49. palmitoyl-lipoteichoic acid synthesis (n=24), linked, N-acetylglucosamine substituted, EC 2.7.8.-
   Palmitoyllipoteichoic acid (n=24), linked, unsubstituted + 24 UDP-N-acetyl-alpha-D-glucosamine(2-) <-> 24 H+ + Palmitoyllipoteichoic acid (n=24), linked, N-acetyl-D-glucosamine + 24 UDP  (cytosol)
   Genes: SAG0075_RS111940

50. anteisopentadecanoyl-lipoteichoic acid synthesis (n=24), linked, N-acetylglucosamine substituted, EC 2.7.8.-
   Anteisopentadecanoyllipoteichoic acid (n=24), linked, unsubstituted + 24 UDP-N-acetyl-alpha-D-glucosamine(2-) <-> Anteisopentadecanoyllipoteichoic acid (n=24), linked, N-acetyl-D-glucosamine + 24 H+ + 24 UDP  (cytosol)
   Genes: SAG0075_RS111940

51. isotetradecanoyl-lipoteichoic acid synthesis (n=24), linked, N-acetylglucosamine substituted, EC 2.7.8.-
   Isotetradecanoyllipoteichoic acid (n=24), linked, unsubstituted + 24 UDP-N-acetyl-alpha-D-glucosamine(2-) <-> 24 H+ + Isotetradecanoyllipoteichoic acid (n=24), linked, N-acetyl-D-glucosamine + 24 UDP  (cytosol)
   Genes: SAG0075_RS111940

52. isopentadecanoyl-lipoteichoic acid synthesis (n=24), linked, N-acetylglucosamine substituted, EC 2.7.8.-
   Isopentadecanoyllipoteichoic acid (n=24), linked, unsubstituted + 24 UDP-N-acetyl-alpha-D-glucosamine(2-) <-> 24 H+ + Isopentadecanoyllipoteichoic acid (n=24), linked, N-acetyl-D-glucosamine + 24 UDP  (cytosol)
   Genes: SAG0075_RS111940

53. isohexadecanoyl-lipoteichoic acid synthesis (n=24), linked, N-acetylglucosamine substituted, EC 2.7.8.-
   Isohexadecanoyllipoteichoic acid (n=24), linked, unsubstituted + 24 UDP-N-acetyl-alpha-D-glucosamine(2-) <-> 24 H+ + Isohexadecanoyllipoteichoic acid (n=24), linked, N-acetyl-D-glucosamine + 24 UDP  (cytosol)
   Genes: SAG0075_RS111940

54. UDP-N-acetylenolpyruvoylglucosamine reductase, EC 1.1.1.158
   H+ + NADPH + UDP-N-acetyl-3-O-(1-carboxyvinyl)-D-glucosamine -> NADP+ + UDP-N-acetylmuramate  (cytosol)
   Genes: SAG0075_RS119090 or murB [WP_000598027.1]

55. UDP-N-acetylmuramoyl-L-alanine synthetase, EC 6.3.2.8
   L-alanine + ATP + UDP-N-acetylmuramate -> ADP + H+ + phosphate + UDP-N-acetylmuramoyl-L-alanine  (cytosol)
   Genes: SAG0075_RS119485

56. UDP-N-acetylmuramoyl-L-alanyl-D-glutamate synthetase, EC 6.3.2.9
   ATP + D-Glutamate + UDP-N-acetylmuramoyl-L-alanine -> ADP + H+ + phosphate + UDP-N-acetylmuramoyl-L-alanyl-D-glutamate  (cytosol)
   Genes: SAG0075_RS112510 or murD [WP_000849681.1]

57. UDP-N-acetylmuramoyl-L-alanyl-D-glutamate:L-lysine ligase
   ATP + L-lysine + UDP-N-acetylmuramoyl-L-alanyl-D-glutamate <-> ADP + H+ + phosphate + UDP-N-acetylmuramoyl-L-alanyl-alpha-D-glutamyl-L-lysine  (cytosol)
   Genes: SAG0075_RS115410 or QOR44_RS02240 [WP_000412414.1]

58. UDP-N-acetylmuramoyl-L-alanyl-D-glutamyl-meso-2,6-diaminopimelate synthetase, EC 6.3.2.13
   meso-2,6-Diaminoheptanedioate + ATP + UDP-N-acetylmuramoyl-L-alanyl-D-glutamate -> ADP + H+ + phosphate + UDP-N-acetylmuramoyl-L-alanyl-D-gamma-glutamyl-meso-2,6-diaminopimelate  (cytosol)

59. UDP-N-acetylmuramoyl-L-alanyl-D-glutamyl-meso-2,6-diaminopimeloyl-D-alanyl-D-alanine synthetase, EC 6.3.2.15
   D-Alanyl-D-alanine + ATP + UDP-N-acetylmuramoyl-L-alanyl-D-gamma-glutamyl-meso-2,6-diaminopimelate -> ADP + H+ + phosphate + UDP-N-acetylmuramoyl-L-alanyl-D-glutamyl-meso-2,6-diaminopimeloyl-D-alanyl-D-alanine  (cytosol)

60. Undecaprenyl diphosphate synthase, EC 2.5.1.31
   Farnesyl diphosphate + 8 Isopentenyl diphosphate -> 8 Diphosphate + Undecaprenyl diphosphate  (cytosol)
   Genes: SAG0075_RS118080